One subsystem of Gut microbiome atlas model msp_0110, a genome-scale metabolic model of Bilophila wadsworthia (metagenomic species pangenome msp_0110): 41 reactions.
The model file names no subsystems; reactions are grouped by the subsystem or pathway that their identifiers have in BiGG, VMH, KEGG or MetaCyc, so a group may be only a fragment of its pathway.

reaction | equation | compartment | EC | gene rule | PMID
rxn00107 | ATP + 2'-Deoxy-5-hydroxymethylcytidine-5'-diphosphate <-> ADP + 2'-Deoxy-5-hydroxymethylcytidine-5'-triphosphate | cytosol | 2.7.4.6 | - | -
ATP:nucleoside-diphosphate phosphatransferase | ATP + UDP <-> ADP + UTP | cytosol | 2.7.4.6 | - | -
UTP:ammonia ligase(ADP-forming) | ATP + NH3 + UTP <-> ADP + Phosphate + CTP + 2 H+ | cytosol | 6.3.4.2 | - | -
CTP pyrophosphohydrolase | H2O + CTP -> PPi + CMP | cytosol | 3.6.1.8 | - | -
ATP:nucleoside-diphosphate phosphatransferase | ATP + CDP <-> ADP + CTP | cytosol | 2.7.4.6 | - | -
UTP:ammonia ligase(ADP-forming) | H2O + ATP + L-Glutamine + UTP -> ADP + Phosphate + L-Glutamate + CTP + 2 H+ | cytosol | 6.3.4.2 | - | -
Uridine triphosphate pyrophosphohydrolase | H2O + UTP -> PPi + UMP | cytosol | 3.6.1.8, 3.6.1.19 | - | -
ATP:nucleoside-phosphate phosphotransferase | ATP + UMP <-> ADP + UDP | cytosol | 2.7.4.4, 2.7.4.14, 2.7.4.22, 2.7.4.- | - | -
Uridine 5'-monophosphate phosphohydrolase | H2O + UMP -> Phosphate + H+ + Uridine | cytosol | 3.1.3.5, 3.1.3.5 | - | -
Uridine:orthophosphate ribosyltransferase | Phosphate + H+ + Uridine <-> Uracil + Ribose 1-phosphate | cytosol | 2.4.2.2, 2.4.2.3 | - | -
UMP:pyrophosphate phosphoribosyltransferase | Uracil + PRPP -> PPi + UMP | cytosol | 2.4.2.9 | - | -
Orotidine-5'-phosphate carboxy-lyase | H+ + Orotidylic acid <-> CO2 + UMP | cytosol | 4.1.1.23 | - | -
deoxyuridine:orthophosphate 2-deoxy-D-ribosyltransferase | Phosphate + H+ + Deoxyuridine <-> Uracil + deoxyribose-1-phosphate | cytosol | 2.4.2.1, 2.4.2.4, 2.4.2.23, 2.4.2.2 | - | -
Ribonucleotide reductase: UTP | UTP + trdrd -> H2O + dUTP + trdox | cytosol | 1.17.4.2 | - | -
dUTP nucleotidohydrolase | H2O + dUTP -> PPi + dUMP | cytosol | 3.6.1.19, 3.6.1.23 | - | -
ATP:dTMP phosphotransferase | ATP + dUMP <-> ADP + dUDP | cytosol | 2.7.4.4, 2.7.4.9 | - | -
ATP:nucleoside-diphosphate phosphatransferase | ATP + dUDP <-> ADP + dUTP | cytosol | 2.7.4.6 | - | -
5'-nucleotidase (dUMP) | H2O + dUMP -> Phosphate + H+ + Deoxyuridine | cytosol | 3.1.3.5, 3.1.3.5 | - | -
UDPglucose pyrophosphohydrolase | H2O + UDP-glucose -> Glucose-1-phosphate + UMP | cytosol | 3.6.1.8, 3.6.1.9, 3.6.1.45 | - | -
Cytidine-5'-monophosphate phosphoribo(deoxyribo)hydrolase | H2O + CMP <-> ribose-5-phosphate + Cytosine | cytosol | 3.2.2.10 | - | -
Cytosine aminohydrolase | H2O + H+ + Cytosine -> NH3 + Uracil | cytosol | 3.5.4.1 | - | -
Cytidine ribohydrolase | H2O + Cytidine <-> D-Ribose + Cytosine | cytosol | 3.2.2.8 | - | -
Cytidine-5'-monophosphate phosphohydrolase | H2O + CMP -> Phosphate + H+ + Cytidine | cytosol | 3.1.3.5, 3.1.3.5 | - | -
ATP:CMP phosphotransferase | ATP + CMP <-> ADP + CDP | cytosol | 2.7.4.14 | - | -
Carbon-dioxide:L-glutamine amido-ligase (ADP-forming, | H2O + 2 ATP + L-Glutamine + H2CO3 -> 2 ADP + Phosphate + L-Glutamate + H+ + Carbamoylphosphate | cytosol | 6.3.5.5 | - | -
Carbamoyl-phosphate:L-aspartate carbamoyltransferase | L-Aspartate + Carbamoylphosphate -> Phosphate + 2 H+ + N-Carbamoyl-L-aspartate | cytosol | 2.1.3.2 | - | -
(S)-Dihydroorotate amidohydrolase | H2O + S-Dihydroorotate <-> H+ + N-Carbamoyl-L-aspartate | cytosol | 3.5.2.3 | - | -
5-Methylcytosine aminohydrolase | H2O + H+ + 5-Methylcytosine -> NH3 + Thymine | cytosol | 3.5.4.1 | - | -
(S)-Dihydroorotate:(acceptor) oxidoreductase | NADH + H+ + Orotate -> NAD + S-Dihydroorotate | cytosol | 1.3.1.14, 1.3.99.11, 1.3.3.2 | - | -
Orotidine-5'-phosphate:pyrophosphate phosphoribosyltransferase | PRPP + Orotate -> PPi + Orotidylic acid | cytosol | 2.4.2.10 | - | -
ATP:dTMP phosphotransferase | ATP + dTMP <-> ADP + dTDP | cytosol | 2.7.4.12, 2.7.4.9 | - | -
5,6-Dihydrouracil amidohydrolase | H2O + Hydrouracil -> H+ + 3-Ureidopropanoate | cytosol | 3.5.2.2 | - | -
N-Carbamoyl-beta-alanine amidohydrolase | H2O + 2 H+ + 3-Ureidopropanoate -> CO2 + NH3 + beta-Alanine | cytosol | 3.5.1.6 | - | -
5,6-Dihydrothymine amidohydrolase | H2O + Dihydrothymine -> H+ + 3-Ureidoisobutyrate | cytosol | 3.5.2.2 | - | -
3-Ureidoisobutyrate amidohydrolase | H2O + 2 H+ + 3-Ureidoisobutyrate -> CO2 + NH3 + 3-Aminoisobutanoate | cytosol | 3.5.1.6 | - | -
2',3'-Cyclic UMP 3'-nucleotidohydrolase | H2O + 2',3'-Cyclic UMP -> 3'-UMP | cytosol | 3.1.4.16 | - | -
Uridine 3'-monophosphate phosphohydrolase | H2O + 3'-UMP -> Phosphate + H+ + Uridine | cytosol | 3.1.3.6 | - | -
2',3'-Cyclic CMP 3'-nucleotidohydrolase | H2O + 2',3'-Cyclic CMP -> 3'-CMP | cytosol | 3.1.4.16 | - | -
Cytidine 3'-phosphate phosphohydrolase | H2O + 3'-CMP -> Phosphate + H+ + Cytidine | cytosol | 3.1.3.6 | - | -
TRDR | NADP + trdrd -> NADPH + H+ + trdox | cytosol | 1.6.4.5, 1.8.1.9 | - | -
2'-Deoxyuridine 5'-diphosphate:oxidized-thioredoxin | UDP + trdrd -> H2O + dUDP + trdox | cytosol | 1.17.4.1 | - | -

Subsystem: Pyrimidine metabolism